Path2Models BMID000000140525: Phenylpropanoid biosynthesis
Organism: Klebsiella pneumoniae subsp. pneumoniae (strain ATCC 700721 / MGH 78578)
4 reactions and 3 genes.
The model assigns no subsystems; reactions are grouped by the KEGG pathway of their KEGG reaction, so a group may be only a fragment of its pathway. Arrows are two-way because the pipeline did not curate directions.

reaction | equation | compartment | EC | gene rule | PMID
MNXR15520_i: Donor:hydrogen-peroxide oxidoreductase | 4-hydroxycinnamyl alcohol <=> p-hydroxyphenyl lignin | intracellular | 1.11.1.21, 1.11.1.7 | KPN_01819 | -
MNXR15083_i: Donor:hydrogen-peroxide oxidoreductase | coniferol <=> guaiacyl lignin | intracellular | 1.11.1.21, 1.11.1.7 | KPN_01819 | -
MNXR35951_i: Donor:hydrogen-peroxide oxidoreductase | sinapyl alcohol <=> syringal lignin | intracellular | 1.11.1.21, 1.11.1.7 | KPN_01819 | -
MNXR942_i: beta-D-Glucosyl-2-coumarinate glucohydrolase | H2O + cis-beta-D-glucosyl-2-hydroxycinnamate <=> cis-2-coumarate + D-glucopyranose | intracellular | 3.2.1.21 | KPN_02568 or KPN_03249 | -